One subsystem of 1196184.3 (emmamglass/PATHGENN), a genome-scale metabolic model of Listeria monocytogenes serotype 1/2a str. 08-6997: 3 reactions and 6 genes.
The model file names no subsystems; reactions are grouped by the subsystem or pathway that their identifiers have in BiGG, VMH, KEGG or MetaCyc, so a group may be only a fragment of its pathway.
The model names genes by KEGG entries, such as fbt:D770_25305. These are probably homologs, not this organism's own genes.

reaction | equation | compartment | EC | gene rule | PMID
Acrylamidase | Acrylamide + H2O => Acrylate + NH3 | cytosol | 3.5.1.4 | fbt:D770_25305 or lmn:LM5578_0928 or lagg:B0E33_10030 or lmn:LM5578_0257 | -
rxn03704 | 3-Vinylcatechol + O2 => 2-Hydroxy-6-oxoocta-2,4,7-trienoate + H+ | cytosol | 1.13.11.2 | lmn:LM5578_0721 | -
rxn03798 | Acetate + Lactoyl-CoA <=> Acetyl-CoA + L-Lactate | cytosol | 2.8.3.1 | lmn:LM5578_2375 | -

Subsystem: Styrene degradation